Pichia stipitis (Fxe/biomodels), a genome-scale metabolic model of Scheffersomyces stipitis: subsystems with one or two reactions

Flavonoid biosynthesis
1. flavanone,2-oxoglutarate:oxygen oxidoreductase (3-hydroxylating) (r124)
   2-Oxoglutarate + Oxygen + Naringenin → CO2 + Succinate + Dihydrokaempferol  (cytosol)
2. cis-3,4-leucopelargonidin:NADP+ 4-oxidoreductase (r45)
   H+ + NADPH + Dihydrokaempferol → NADP+ + cis-3,4-Leucopelargonidin  (cytosol)

Ascorbate and aldarate metabolism
1. L-ascorbate:oxygen oxidoreductase (r105)
   4 H+ + Oxygen + 4 Fe2+ → 2 H2O + 4 Fe3+  (cytosol)

Nitrogen metabolism
1. nitric oxide, NAD(P)H2:oxygen oxidoreductase (r125)
   NADH + H+ + 2 Oxygen + 2 Nitric oxide ⇌ NAD+ + 2 Nitrate  (cytosol)
2. L-glutamate:ferredoxin oxidoreductase (transaminating) (r255)
   2 H+ + 2-Oxoglutarate + L-Glutamine + 2 Reduced ferredoxin → 2 L-Glutamate + 2 Oxidized ferredoxin  (cytosol)

alpha-Linolenic acid metabolism
1. Oxidoreductases (r132)
   2 NADPH + Oxygen + (9Z,12Z,15Z)-Octadecatrienoic acid → 2 H2O + NADP+ + (6Z,9Z,12Z,15Z)-Octadecatetraenoic acid  (cytosol)

Synthesis of unsaturated fatty acids
1. Oxidoreductases (r133)
   Oxygen + (9Z,12Z,15Z)-Octadecatrienoic acid → 2 H2O + Stearidonic acid  (cytosol)

Steroid hormone biosynthesis
1. 3-Oxo-5alpha-steroid:(acceptor) delta4-oxidoreductase (r238)
   NAD+ + 3-Oxo-5alpha-steroid ⇌ NADH + 3-Oxo-delta4-steroid + Reduced acceptor  (cytosol)

Tropane, piperidine and pyridine alkaloid biosynthesis
1. primary-amine oxidase (r247)
   H2O + Oxygen + Cadaverine → H2O2 + NH3 + 5-Aminopentanal  (cytosol)

general reaction
1. protein N6-(dihydrolipoyl)lysine:NAD+ oxidoreductase (r287)
   Enzyme N6-(dihydrolipoyl)lysine + NAD+ ⇌ H+ + Enzyme N6-(lipoyl)lysine + NADH  (mitochondria)
2. UDPglucose:sterol 3-O-beta-D-glucosyltransferase (r459)
   UDP-glucose + Sterol ⇌ UDP + Sterol 3-beta-D-glucoside  (cytosol)

Modification in tRNA
1. S-Adenosyl-L-methionine:tRNA guanine N2-methyltransferase (r305)
   tRNA(Ala) + S-Adenosyl-L-methionine ⇌ S-Adenosyl-L-homocysteine + tRNA containing N2-methylguanine  (mitochondria)

Glycan biosynthesis
1. Transferases (r334)
   Palmitoyl-CoA + G00144 ⇌ CoA + G00145  (cytosol)

Synthesis and degradation of ketone bodies
1. acetyl-CoA:acetoacetyl-CoA C-acetyltransferase (r427)
   CoA + (S)-3-Hydroxy-3-methylglutaryl-CoA ⇌ H2O + Acetyl-CoA + Acetoacetyl-CoA  (cytosol)

High-mannose type N-glycan biosynthesis
1. alpha 1,2-mannosyloligosaccharide alpha-D-mannohydrolase (r761)
   H2O + G00011 → D-Mannose + G10694  (cytosol)
2. initiation-specific alpha-1,6-mannosyltransferase (r462)
   GDP-D-mannose + G10694 → GDP + G01813  (cytosol)

Ether lipid metabolism
1. Transferring nitrogenous groups (r517)
   O-1-Alk-1-enyl-2-acyl-sn-glycero-3-phosphoethanolamine + Choline ⇌ Plasmenylcholine + Ethanolamine  (cytosol)
2. Hydrolases (r744)
   H2O + 1-(1-Alkenyl)-sn-glycero-3-phosphoethanolamine → 1-(1-Alkenyl)-sn-glycerol + Ethanolamine phosphate  (cytosol)

Other glycan degradation
1. alpha-mannosidase (r769)
   H2O + G00309 ⇌ D-Mannose + G00319  (cytosol)

Arachidonic acid metabolism
1. (7E,9E,11Z,14Z)-(5S,6S)-5,6-Epoxyicosa-7,9,11,14-tetraenoate hydrolase (r780)
   H2O + Leukotriene A4 → Leukotriene B4  (cytosol)

tRNA Processing
1. tRNA-uridine uracilmutase (r993)
   tRNA ⇌ tRNAP  (mitochondria)

Butanoate metabolism
1. Acetoacetate:CoA ligase (AMP-forming) (r1039)
   CoA + ATP + Acetoacetate ⇌ Diphosphate + AMP + Acetoacetyl-CoA  (mitochondria)

Transport reaction
1. PlasmaMembraneTransportReaction (r1281)
   D-Mannose [extracellular] → D-Mannose [cytosol]

Biomass
1. Biomass formation (biomass)
   39.92 ATP + 39.92 H2O + 1.798 1,3-beta-D-Glucan + 0.0102 alpha,alpha-Trehalose + 0.178 Glycogen + 0.078 AMP + 0.496 L-Alanine + 0.447 L-Glutamate + 0.1 L-Aspartate + 0.1783 L-Arginine + 0.0719 L-Asparagine + 0.447 L-Glutamine + 0.0258 L-Ornithine + 0.141 L-Proline + 0.2 L-Lysine + 0.186 Glycine + 0.166 L-Valine + 0.0799 L-Leucine + 0.138 L-Isoleucine + 0.0315 L-Phenylalanine + 0.033 L-Tyrosine + 0.1359 L-Serine + 0.0483 L-Tryptophan + 0.128 L-Threonine + 0.0415 L-Cysteine + 0.1577 L-Methionine + 0.05469 GMP + 0.0063 dGMP + 0.009 dAMP + 0.0781 UMP + 0.0545 CMP + 0.0063 dCMP + 0.009 dTMP + 0.0179 (9Z,12Z,15Z)-Octadecatrienoic acid + 0.143 L-Histidine + 0.0119 Hexadecanoic acid + 0.0029 Octadecanoic acid + 0.0043 (9Z)-Hexadecenoic acid + 0.0199 (9Z)-Octadecenoic acid + 0.0218 (9Z,12Z)-Octadecadienoic acid + 0.001 1,2-Diacyl-sn-glycerol 3-phosphate + 0.001 Phosphatidylserine + 0.002 Cardiolipin + 0.064 Phosphatidylethanolamine + 0.116 Phosphatidylcholine + 0.003 1-Phosphatidyl-D-myo-inositol + 0.002 Zymosterol + 0.0388 Ergosterol + 0.0007 Episterol + 0.0007 Fecosterol + 0.0002 Lanosterol → 39.92 ADP + 39.92 Orthophosphate + Biomass  (cytosol)

Peroxisomal Transport
1. H2O peroxisomal transport (r1197)
   H2O [peroxisome] ⇌ H2O [cytosol]
2. Citrate peroxisomal transport (r1198)
   Citrate [cytosol] ⇌ Citrate [peroxisome]